Butanoate metabolism in an organism or community that the file does not name
Subsystem of gapfilled_cpd00001_c0 (C-CoMP-STC/GEM-mit1002), a genome-scale metabolic model of an organism or community that the file does not name. It holds 9 reactions and 7 genes.
The model file names no subsystems; reactions are grouped by the subsystem or pathway that their identifiers have in BiGG, VMH, KEGG or MetaCyc, so a group may be only a fragment of its pathway.

1. Acetoacetate:CoA ligase (AMP-forming), EC 6.2.1.16
   ATP + CoA + Acetoacetate → PPi + AMP + H+ + Acetoacetyl-CoA  (cytosol)
   Genes: 2502 or 3251 or 2279 or 2454 or 744 or 2455 or 781

2. 4-Hydroxybutanoate:NAD+ oxidoreductase, EC 1.1.1.61, 1.2.1.16
   NAD + 4-Hydroxybutanoate ⇌ NADH + H+ + 4-Oxobutanoate  (cytosol)

3. 4-hydroxybutanoate:NADP+ oxidoreductase, EC 1.1.1.-, 1.1.1.co, 1.2.1.16
   NADP + 4-Hydroxybutanoate ⇌ NADPH + H+ + 4-Oxobutanoate  (cytosol)

4. butanal:NAD+ oxidoreductase (CoA-acylating), EC 1.2.1.10, 1.2.1.57, 1.2.1.87
   NAD + CoA + Butanal ⇌ NADH + H+ + Butyryl-CoA  (cytosol)

5. Butanoyl-CoA:acetate CoA-transferase, EC 2.8.3.8
   Acetate + Butyryl-CoA ⇌ Acetyl-CoA + Butyrate  (cytosol)

6. acetyl-CoA: 4-hydroxybutanoate CoA transferase, EC 2.8.3.-
   Acetyl-CoA + 4-Hydroxybutanoate ⇌ Acetate + 4-Hydroxybutyryl-CoA  (cytosol)

7. (E)-Glutaconate CoA-transferase, EC 2.8.3.12
   Acetyl-CoA + 2-Hydroxyglutarate ⇌ Acetate + 2-Hydroxyglutaryl-CoA  (cytosol)

8. Butanoate:CoA ligase (AMP-forming), EC 6.2.1.2, 6.2.1.3
   ATP + CoA + Butyrate → PPi + AMP + H+ + Butyryl-CoA  (cytosol)

9. butanoyl-CoA:phosphate butanoyltransferase, EC 2.3.1.19
   Phosphate + Butyryl-CoA ⇌ CoA + Butanoylphosphate  (cytosol)